Glucosinolate biosynthesis in Clavibacter michiganensis subsp. michiganensis (strain NCPPB 382)
Subsystem of Path2Models BMID000000140350, a genome-scale metabolic model of Clavibacter michiganensis subsp. michiganensis (strain NCPPB 382). It holds 3 reactions and 1 gene.
The model assigns no subsystems; reactions are grouped by the KEGG pathway of their KEGG reaction, so a group may be only a fragment of its pathway. Arrows are two-way because the pipeline did not curate directions.

1. L-Valine:2-oxoglutarate aminotransferase, EC 2.6.1.42, 2.6.1.6
   3-methyl-2-oxobutanoate + L-glutamate <-> L-valine zwitterion + 2-oxoglutarate  (intracellular)
   Genes: CMM_1105

2. L-Isoleucine:2-oxoglutarate aminotransferase, EC 2.6.1.42, 2.6.1.67
   2-oxoglutarate + L-isoleucine zwitterion <-> (S)-3-methyl-2-oxovalerate + L-glutamate  (intracellular)
   Genes: CMM_1105

3. L-Leucine:2-oxoglutarate aminotransferase, EC 2.6.1.42, 2.6.1.6, 2.6.1.67
   4-methyl-2-oxopentanoate + L-glutamate <-> L-leucine zwitterion + 2-oxoglutarate  (intracellular)
   Genes: CMM_1105